One subsystem of output_orthofinder_from_UTI89 (PaulineGHG/aucomana), a genome-scale metabolic model of an organism or community that the file does not name: 3 reactions and 4 genes.

1. glucose-6-phosphate dehydrogenase
   D-glucopyranose 6-phosphate + NADP+ => 6-phospho D-glucono-1,5-lactone + NADPH + H+  (cytosol)
   Genes: ECIAI1_1925

2. glucose-6-phosphate isomerase
   D-glucopyranose 6-phosphate <=> β-D-fructofuranose 6-phosphate  (cytosol)
   Genes: ECIAI1_4250

3. probable hexulose-6-phosphate synthase
   hexulose 6-phosphate <=> D-ribulose 5-phosphate + formaldehyde  (cytosol)
   Genes: (ECIAI1_3748) or (ECIAI1_4429)

Genes: ECIAI1_1925, ECIAI1_4250, ECIAI1_3748, ECIAI1_4429

Subsystem: formaldehyde oxidation I